Organism: Bos taurus
Category: Metabolic

Description:
A triglyceride (TG, triacylglycerol, TAG, or triacylglyceride) is an ester derived from glycerol and three fatty acids. Triglycerides are the main constituents of body fat in humans and other animals, as well as vegetable fat. They are also present in the blood to enable the bidirectional transference of adipose fat and blood glucose from the liver, and are a major component of human skin oils (Wikipedia). De novo biosynthesis of triglycerides is also known as the phosphatidic acid pathway, and it is mainly associated with the liver and adipose tissue. All membrane-localized enzymes are coloured dark green in the image. First, dihydroxyacetone phosphate (or glycerone phosphate) from glycolysis is used by the cytosolic enzyme glycerol-3-phosphate dehydrogenase [NAD(+)] to synthesize sn-glycerol 3-phosphate. Second, the mitochondrial outer membrane enzyme glycerol-3-phosphate acyltransferase esterifies an acyl-group to the sn-1 position of sn-glycerol 3-phosphate to form 1-acyl-sn-glycerol 3-phosphate (lysophosphatidic acid or LPA). The next three steps are localized to the endoplasmic reticulum membrane. The enzyme 1-acyl-sn-glycerol-3-phosphate acyltransferase converts LPA into phosphatidic acid (1,2-diacyl-sn-glycerol 3-phosphate) by esterifying an acyl-group to the sn-2 position of the glycerol backbone. Next, magnesium-dependent phosphatidate phosphatase catalyzes the conversion of phosphatidic acid into diacylglycerol. Last, the enzyme diacylglycerol O-acyltransferase synthesizes triacylglycerol from diacylglycerol and a fatty acyl-CoA.

Proteins:
Glycerol-3-phosphate dehydrogenase [NAD(+)], cytoplasmic (GPD1, Q5EA88); Dihydroxyacetone phosphate acyltransferase (GNPAT, A4IF87); Lipin 1 (LPIN1, E1BPE8); Diacylglycerol O-acyltransferase 1 (DGAT1, Q8MK44); 1-acyl-sn-glycerol-3-phosphate acyltransferase alpha (AGPAT1, Q95JH2)

Metabolites:
Coenzyme A; DG(21:0/8:0/0:0); Dihydroxyacetone phosphate; Glycerol 3-phosphate; Heneicosanoyl-CoA; Hydrogen Ion; LPA(21:0/0:0); Lauroyl-CoA; NAD; NADH; Octanoyl-CoA; PA(21:0/8:0); Phosphate; TG(21:0/8:0/12:0); Water

Reactions:
1. NADH + Dihydroxyacetone phosphate + Hydrogen Ion => NAD + Glycerol 3-phosphate; catalyst: Glycerol-3-phosphate dehydrogenase [NAD(+)], cytoplasmic (GPD1)
2. Heneicosanoyl-CoA + Glycerol 3-phosphate => Coenzyme A + LPA(21:0/0:0); catalyst: Dihydroxyacetone phosphate acyltransferase (GNPAT)
3. Transport: LPA(21:0/0:0) [Mitochondrial Outer Membrane] => LPA(21:0/0:0) [Endoplasmic Reticulum Membrane]
4. LPA(21:0/0:0) + Octanoyl-CoA => Coenzyme A + PA(21:0/8:0); catalyst: 1-acyl-sn-glycerol-3-phosphate acyltransferase alpha (AGPAT1)
5. Water + PA(21:0/8:0) => DG(21:0/8:0/0:0) + Phosphate; catalyst: Lipin 1 (LPIN1)
6. DG(21:0/8:0/0:0) + Lauroyl-CoA => Coenzyme A + TG(21:0/8:0/12:0); catalyst: Diacylglycerol O-acyltransferase 1 (DGAT1)

Linked pathways:
Glycolysis via Dihydroxyacetone phosphate

Pathway: De Novo Triacylglycerol Biosynthesis TG(21:0/8:0/12:0) (SMP0108357, PW109399)